Lactobacillus delbrueckii subsp. delbrueckii strain KACC 13439 (Tjmoutinho/Lactobacillus): Anthocyanin biosynthesis
Organism: Lactobacillus delbrueckii subsp. delbrueckii
6 reactions and 1 gene.
The model file names no subsystems; reactions are grouped by the subsystem or pathway that their identifiers have in BiGG, VMH, KEGG or MetaCyc, so a group may be only a fragment of its pathway.

1. hydroxycinnamoyl-CoA:anthocyanidin 3,5-diglucoside 5-O-glucoside-6'''-O-hydroxycinnamoyltransferase (rxn07670_c), EC 2.3.1.153
   4-Coumaroyl-CoA + Pelargonin <-> CoA + Pelargonidin 3-O-beta-D-glucoside 5-O-(6-coumaroyl-beta-D-glucoside)  (cytosol)
   Genes: 83684_._4_._peg_._304

2. hydroxycinnamoyl-CoA:anthocyanidin 3,5-diglucoside 5-O-glucoside-6'''-O-hydroxycinnamoyltransferase (rxn07721_c), EC 2.3.1.153
   Caffeoyl-CoA + Cyanin <-> CoA + Cyanidin 3-glucoside 5-caffeoylglucoside  (cytosol)
   Genes: 83684_._4_._peg_._304

3. hydroxycinnamoyl-CoA:anthocyanidin 3,5-diglucoside 5-O-glucoside-6'''-O-hydroxycinnamoyltransferase (rxn07734_c), EC 2.3.1.153
   Caffeoyl-CoA + Delphin <-> CoA + Delphinidin 3-glucoside 5-caffoyl-glucoside  (cytosol)
   Genes: 83684_._4_._peg_._304

4. hydroxycinnamoyl-CoA:anthocyanidin 3,5-diglucoside 5-O-glucoside-6'''-O-hydroxycinnamoyltransferase (rxn07673_c), EC 2.3.1.153
   4-Coumaroyl-CoA + Delphin <-> CoA + Delphinidin 3-O-beta-D-glucoside 5-O-(6-coumaroyl-beta-D-glucoside)  (cytosol)
   Genes: 83684_._4_._peg_._304

5. hydroxycinnamoyl-CoA:anthocyanidin 3,5-diglucoside 5-O-glucoside-6'''-O-hydroxycinnamoyltransferase (rxn07720_c), EC 2.3.1.153
   Caffeoyl-CoA + Pelargonin <-> CoA + Pelargonidin 3-glucoside 5-caffeoylglucoside  (cytosol)
   Genes: 83684_._4_._peg_._304

6. hydroxycinnamoyl-CoA:anthocyanidin 3,5-diglucoside 5-O-glucoside-6'''-O-hydroxycinnamoyltransferase (rxn07672_c), EC 2.3.1.153
   4-Coumaroyl-CoA + Cyanin <-> CoA + Cyanidin 3-O-beta-D-glucoside 5-O-(6-coumaroyl-beta-D-glucoside)  (cytosol)
   Genes: 83684_._4_._peg_._304